# Cardiolipin Biosynthesis CL(8:0/13:0/a-21:0/i-24:0) (SMP0228731)

Organism: Homo sapiens
Category: Metabolite Pathway / Metabolic

## Summary
Cardiolipin (CL) is an important component of the inner mitochondrial membrane where it constitutes about 20% of the total lipid composition. It is essential for the optimal function of numerous enzymes that are involved in mitochondrial energy metabolism (Wikipedia). Cardiolipin biosynthesis occurs mainly in the mitochondria, but there also exists an alternative synthesis route for CDP-diacylglycerol that takes place in the endoplasmic reticulum. This second route may supplement this pathway. All membrane-localized enzymes are coloured dark green in the image. First, dihydroxyacetone phosphate (or glycerone phosphate) from glycolysis is used by the cytosolic enzyme glycerol-3-phosphate dehydrogenase [NAD(+)] to synthesize sn-glycerol 3-phosphate. Second, the mitochondrial outer membrane enzyme glycerol-3-phosphate acyltransferase esterifies an acyl-group to the sn-1 position of sn-glycerol 3-phosphate to form 1-acyl-sn-glycerol 3-phosphate (lysophosphatidic acid or LPA). Third, the enzyme 1-acyl-sn-glycerol-3-phosphate acyltransferase converts LPA into phosphatidic acid (PA or 1,2-diacyl-sn-glycerol 3-phosphate) by esterifying an acyl-group to the sn-2 position of the glycerol backbone. PA is then transferred to the inner mitochondrial membrane to continue cardiolipin synthesis. Fourth, magnesium-dependent phosphatidate cytidylyltransferase catalyzes the conversion of PA into CDP-diacylglycerol. Fifth, CDP-diacylglycerol--glycerol-3-phosphate 3-phosphatidyltransferase synthesizes phosphatidylglycerophosphate (PGP). Sixth, phosphatidylglycerophosphatase and protein-tyrosine phosphatase dephosphorylates PGP to form phosphatidylglycerol (PG). Last, cardiolipin synthase catalyzes the synthesis of cardiolipin by transferring a phosphatidyl group from a second CDP-diacylglycerol to PG. It requires a divalent metal cation cofactor.

## Proteins
Glycerol-3-phosphate dehydrogenase [NAD(+)], cytoplasmic (GPD1, P21695); 1-Acyl-sn-glycerol-3-phosphate acyltransferase epsilon (AGPAT5, Q9NUQ2); Phosphatidate cytidylyltransferase 2 (CDS2, O95674); CDP-diacylglycerol--glycerol-3-phosphate 3-phosphatidyltransferase, mitochondrial (PGS1, Q32NB8); Phosphatidylglycerophosphatase and protein-tyrosine phosphatase 1 (PTPMT1, Q8WUK0); Cardiolipin synthase (CRLS1, Q9UJA2); Glycerol-3-phosphate acyltransferase

## Genes in the diagram
GPAM

## Metabolites
CDP-DG(a-21:0/i-24:0); Coenzyme A; Cytidine monophosphate; Cytidine triphosphate; Dihydroxyacetone phosphate; Glycerol 3-phosphate; Hydrogen Ion; LysoPA(8:0/0:0); NAD; NADH; Octanoyl-CoA; PA(8:0/13:0); PG(16:0/16:0); Phosphate; Pyrophosphate; Tridecanoyl-CoA; Water

## Reactions among these elements
1. Dihydroxyacetone phosphate + NADH => Glycerol 3-phosphate + NAD; catalyst: Glycerol-3-phosphate dehydrogenase [NAD(+)], cytoplasmic (GPD1)
2. Octanoyl-CoA + Glycerol 3-phosphate => Coenzyme A + LysoPA(8:0/0:0); catalyst: Glycerol-3-phosphate acyltransferase (GPAM)
3. LysoPA(8:0/0:0) + Tridecanoyl-CoA => Coenzyme A + PA(8:0/13:0); catalyst: 1-Acyl-sn-glycerol-3-phosphate acyltransferase epsilon

## References
PMID 16678169, PMID 21173190, PMID 22409430, PMID 18238778, PMID 16460752, PMID 24549054, PMID 7772607, PMID 14702039, PMID 17974005